One subsystem of KBase model GCF_000266905.1, a genome-scale metabolic model of Mycolicibacterium chubuense NBB4: 3 reactions and 2 genes.
The model file names no subsystems; reactions are grouped by the subsystem or pathway that their identifiers have in BiGG, VMH, KEGG or MetaCyc, so a group may be only a fragment of its pathway.

- H2O + O2 + Tyramine -> NH3 + H2O2 + 4-Hydroxyphenylacetaldehyde in the cytosol. Tyramine:oxygen oxidoreductase(deaminating)(flavin-containing) (EC 1.4.3.21, 1.4.3.4, 1.4.3.6), encoded by MYCCH_RS14865.
- H+ + 5-Carboxy-2-oxohept-3-enedioate -> CO2 + 2-Hydroxyhepta-2,4-dienedioate in the cytosol. 5-Oxopent-3-ene-1,2,5-tricarboxylate carboxy-lyase (EC 4.1.1.68), encoded by MYCCH_RS09040.
- 2-Hydroxyhepta-2,4-dienedioate -> 2-Oxohept-3-enedioate in the cytosol. rxn02885 (EC 5.3.2.M1, 5.3.3.-), encoded by MYCCH_RS09040.

Genes: MYCCH_RS09040, MYCCH_RS14865

Subsystem: Tyrosine metabolism